De Novo Triacylglycerol Biosynthesis TG(20:0/15:0/22:2(13Z,16Z)) (SMP0018900, PW019775)

Organism: Homo sapiens
Category: Metabolite Pathway / Metabolic

Description:
A triglyceride (TG, triacylglycerol, TAG, or triacylglyceride) is an ester derived from glycerol and three fatty acids. Triglycerides are the main constituents of body fat in humans and other animals, as well as vegetable fat. They are also present in the blood to enable the bidirectional transference of adipose fat and blood glucose from the liver, and are a major component of human skin oils. (Wikipedia) De novo biosynthesis of triglycerides is also known as the phosphatidic acid pathway, and it is mainly associated with the liver and adipose tissue. All membrane-localized enzymes are coloured dark green in the image. First, dihydroxyacetone phosphate (or glycerone phosphate) from glycolysis is used by the cytosolic enzyme glycerol-3-phosphate dehydrogenase [NAD(+)] to synthesize sn-glycerol 3-phosphate. Second, the mitochondrial outer membrane enzyme glycerol-3-phosphate acyltransferase esterifies an acyl-group to the sn-1 position of sn-glycerol 3-phosphate to form 1-acyl-sn-glycerol 3-phosphate (lysophosphatidic acid or LPA). The next three steps are localized to the endoplasmic reticulum membrane. The enzyme 1-acyl-sn-glycerol-3-phosphate acyltransferase converts LPA into phosphatidic acid (1,2-diacyl-sn-glycerol 3-phosphate) by esterifying an acyl-group to the sn-2 position of the glycerol backbone. Next, magnesium-dependent phosphatidate phosphatase catalyzes the conversion of phosphatidic acid into diacylglycerol. Last, the enzyme diacylglycerol O-acyltransferase synthesizes triacylglycerol from diacylglycerol and a fatty acyl-CoA.

Steps:
1. NADH + Dihydroxyacetone phosphate + Hydrogen Ion => NAD + Glycerol 3-phosphate; catalysed by Glycerol-3-phosphate dehydrogenase [NAD(+)], cytoplasmic (GPD1)
2. Eicosanoyl-CoA + Glycerol 3-phosphate => Coenzyme A + LPA(20:0/0:0); catalysed by Glycerol-3-phosphate acyltransferase 1, mitochondrial (GPAM)
3. LPA(20:0/0:0) + Pentadecanoyl-CoA => Coenzyme A + PA(20:0/15:0); catalysed by 1-acyl-sn-glycerol-3-phosphate acyltransferase alpha (AGPAT1)
4. Water + PA(20:0/15:0) => DG(20:0/15:0/0:0) + Phosphate; catalysed by Phosphatidate phosphatase LPIN1 (LPIN1)
5. DG(20:0/15:0/0:0) + Docosadienoyl-CoA => Coenzyme A + TG(20:0/15:0/22:2(13Z,16Z)); catalysed by Diacylglycerol O-acyltransferase 1 (DGAT1)

Linked pathways:
Glycolysis via Dihydroxyacetone phosphate

Proteins:
Glycerol-3-phosphate acyltransferase 1, mitochondrial (GPAM, Q9HCL2); Glycerol-3-phosphate dehydrogenase [NAD(+)], cytoplasmic (GPD1, P21695); 1-acyl-sn-glycerol-3-phosphate acyltransferase alpha (AGPAT1, Q99943); Diacylglycerol O-acyltransferase 1 (DGAT1, O75907); Phosphatidate phosphatase LPIN1 (LPIN1, Q14693)

Metabolites:
Coenzyme A; DG(20:0/15:0/0:0); Dihydroxyacetone phosphate; Docosadienoyl-CoA; Eicosanoyl-CoA; Glycerol 3-phosphate; Hydrogen Ion; LPA(20:0/0:0); NAD; NADH; PA(20:0/15:0); Pentadecanoyl-CoA; Phosphate; TG(20:0/15:0/22:2(13Z,16Z)); Water

References:
PMID 18238778, PMID 21873652, PMID 16214399, PMID 8944226, PMID 24549054, PMID 7772607, PMID 14702039, PMID 17974005